Prevotella_corporis_DSM_18810 (opencobra/cobratoolbox): Pyrimidine synthesis
Organism: Prevotella corporis DSM 18810 = JCM 8529
14 reactions and 17 genes.

1. carbamoyl-phosphate synthase (glutamine-hydrolysing), EC 6.3.5.5
   H2O + 2 ATP + Bicarbonate + L-glutamine => 2 H+ + L-glutamate(1-) + 2 ADP + phosphate + Carbamoyl phosphate  (cytosol)
   Genes: g.207237.CDS.1032

2. aspartate carbamoyltransferase, EC 2.1.3.2
   Carbamoyl phosphate + L-aspartate(1-) => H+ + phosphate + N-Carbamoyl-L-aspartate  (cytosol)
   Genes: g.207237.CDS.1044 or g.207237.CDS.1239

3. dihydroorotase, EC 3.5.2.3
   H2O + (S)-dihydroorotate <=> H+ + N-Carbamoyl-L-aspartate  (cytosol)
   Genes: g.207237.CDS.2580 or g.207237.CDS.989

4. CTP synthase (glutamine), EC 6.3.4.2
   H2O + ATP + L-glutamine + UTP => 2 H+ + L-glutamate(1-) + ADP + phosphate + CTP  (cytosol)
   Genes: g.207237.CDS.1032

5. dihydoorotic acid dehydrogenase (quinone8)
   Ubiquinone-8 + (S)-dihydroorotate => Ubiquinol-8 + Orotate  (cytosol)
   Genes: g.207237.CDS.2003 and g.207237.CDS.2074

6. Orotidine-5'-phosphate pyrophosphate phosphoribosyltransferase
   5-Phospho-alpha-D-ribose 1-diphosphate + Orotate => Diphosphate + Orotidine 5'-phosphate  (cytosol)
   Genes: g.207237.CDS.1678 or g.207237.CDS.1737

7. orotidine-5'-phosphate decarboxylase, EC 4.1.1.23
   H+ + Orotidine 5'-phosphate => CO2 + UMP  (cytosol)
   Genes: g.207237.CDS.1099

8. dihydroorotic acid (menaquinone-8)
   Menaquinone 8 + (S)-dihydroorotate => Menaquinol 8 + Orotate  (cytosol)
   Genes: g.207237.CDS.2003 and g.207237.CDS.2074

9. thymidine kinase GTPThymidine
   GTP + Thymidine => H+ + GDP + dTMP  (cytosol)

10. uridine kinase (ATP:Uridine), EC 2.7.1.213, 2.7.1.48
   ATP + Uridine => H+ + ADP + UMP  (cytosol)
   Genes: g.207237.CDS.1034 or g.207237.CDS.530

11. uridine kinase (GTP:Uridine), EC 2.7.1.48
   GTP + Uridine => H+ + UMP + GDP  (cytosol)
   Genes: g.207237.CDS.1034 or g.207237.CDS.530

12. Uridine kinase (ITP:Uridine), EC 2.7.1.48
   Uridine + ITP(3-) => H+ + UMP + IDP(3-)  (cytosol)
   Genes: g.207237.CDS.530 or g.207237.CDS.1034

13. uridine kinase (dTTP:Uridine)
   Uridine + dTTP => H+ + UMP + dTDP  (cytosol)

14. yUMP synthetase
   alpha-D-Ribose 5-phosphate + uracil <=> H2O + Pseudouridine 5-phosphate  (cytosol)
   Genes: (g.207237.CDS.172 and g.207237.CDS.1166) or (unknown gene and g.207237.CDS.1996 and unknown genes and g.207237.CDS.821 and g.207237.CDS.31)

Genes: g.207237.CDS.1044, g.207237.CDS.1239, g.207237.CDS.1032, g.207237.CDS.2003, g.207237.CDS.2074, g.207237.CDS.2580, g.207237.CDS.989, g.207237.CDS.1099, g.207237.CDS.1678, g.207237.CDS.1737, g.207237.CDS.1034, g.207237.CDS.530, g.207237.CDS.172, g.207237.CDS.1166, g.207237.CDS.1996, g.207237.CDS.821, g.207237.CDS.31